A KEGG organism pathway
Organism: Corynebacterium camporealensis (Prokaryotes > Bacteria > Actinomycetota > Corynebacterium) (part 1 of 6)
The steps and any description are KEGG's general ones. This genome's genes are matched to them by orthology.

[Reaction sequence 1]
1) Acetyl-[acyl-carrier protein] + Malonyl-[acyl-carrier protein] <=> Acetoacetyl-[acp]. Acetyl-[acyl-carrier protein] + Malonyl-[acyl-carrier protein] <=> Acetoacetyl-[acp] + CO2 + Acyl-carrier protein (R04355, EC 2.3.1.-). Catalysed by fatty acid synthase, bacteria type: UL81_01235, UL81_09140.
2) Acetoacetyl-[acp] <=> (3R)-3-Hydroxybutanoyl-[acyl-carrier protein]. (3R)-3-Hydroxybutanoyl-[acyl-carrier protein] + NADP+ <=> Acetoacetyl-[acp] + NADPH + H+ (R04533, EC 1.1.1.100, 2.3.1.-). Catalysed by 3-oxoacyl-[acyl-carrier protein] reductase: fabG (UL81_09705); fatty acid synthase, bacteria type: UL81_01235, UL81_09140.
3) (3R)-3-Hydroxybutanoyl-[acyl-carrier protein] <=> But-2-enoyl-[acyl-carrier protein]. (3R)-3-Hydroxybutanoyl-[acyl-carrier protein] <=> But-2-enoyl-[acyl-carrier protein] + H2O (R04428, EC 2.3.1.-). Catalysed by fatty acid synthase, bacteria type: UL81_01235, UL81_09140.
4) But-2-enoyl-[acyl-carrier protein] <=> Butyryl-[acp]. Butyryl-[acp] + NAD+ <=> But-2-enoyl-[acyl-carrier protein] + NADH + H+ (R04429, EC 2.3.1.-). Catalysed by fatty acid synthase, bacteria type: UL81_01235, UL81_09140.
5) Butyryl-[acp] + Malonyl-[acyl-carrier protein] <=> 3-Oxohexanoyl-[acp]. Butyryl-[acp] + Malonyl-[acyl-carrier protein] <=> 3-Oxohexanoyl-[acp] + CO2 + Acyl-carrier protein (R04952, EC 2.3.1.-). Catalysed by fatty acid synthase, bacteria type: UL81_01235, UL81_09140.
6) 3-Oxohexanoyl-[acp] <=> (3R)-3-Hydroxyhexanoyl-[acyl-carrier protein]. (3R)-3-Hydroxyhexanoyl-[acyl-carrier protein] + NADP+ <=> 3-Oxohexanoyl-[acp] + NADPH + H+ (R04953, EC 1.1.1.100, 2.3.1.-). Catalysed by 3-oxoacyl-[acyl-carrier protein] reductase: fabG; fatty acid synthase, bacteria type: UL81_01235, UL81_09140.
7) (3R)-3-Hydroxyhexanoyl-[acyl-carrier protein] <=> trans-Hex-2-enoyl-[acp]. (3R)-3-Hydroxyhexanoyl-[acyl-carrier protein] <=> trans-Hex-2-enoyl-[acp] + H2O (R04954, EC 2.3.1.-). Catalysed by fatty acid synthase, bacteria type: UL81_01235, UL81_09140.
8) trans-Hex-2-enoyl-[acp] <=> Hexanoyl-[acp]. Hexanoyl-[acp] + NAD+ <=> trans-Hex-2-enoyl-[acp] + NADH + H+ (R04955, EC 2.3.1.-). Catalysed by fatty acid synthase, bacteria type: UL81_01235, UL81_09140.
9) Hexanoyl-[acp] + Malonyl-[acyl-carrier protein] <=> 3-Oxooctanoyl-[acp]. Hexanoyl-[acp] + Malonyl-[acyl-carrier protein] <=> 3-Oxooctanoyl-[acp] + CO2 + Acyl-carrier protein (R04957, EC 2.3.1.-). Catalysed by fatty acid synthase, bacteria type: UL81_01235, UL81_09140.
10) 3-Oxooctanoyl-[acp] <=> (3R)-3-Hydroxyoctanoyl-[acyl-carrier protein]. (3R)-3-Hydroxyoctanoyl-[acyl-carrier protein] + NADP+ <=> 3-Oxooctanoyl-[acp] + NADPH + H+ (R04536, EC 1.1.1.100, 2.3.1.-). Catalysed by 3-oxoacyl-[acyl-carrier protein] reductase: fabG; fatty acid synthase, bacteria type: UL81_01235, UL81_09140.
11) (3R)-3-Hydroxyoctanoyl-[acyl-carrier protein] <=> trans-Oct-2-enoyl-[acp]. (3R)-3-Hydroxyoctanoyl-[acyl-carrier protein] <=> trans-Oct-2-enoyl-[acp] + H2O (R04537, EC 2.3.1.-). Catalysed by fatty acid synthase, bacteria type: UL81_01235, UL81_09140.
12) trans-Oct-2-enoyl-[acp] <=> Octanoyl-[acp]. Octanoyl-[acp] + NAD+ <=> trans-Oct-2-enoyl-[acp] + NADH + H+ (R04958, EC 2.3.1.-). Catalysed by fatty acid synthase, bacteria type: UL81_01235, UL81_09140.
13) Octanoyl-[acp] + Malonyl-[acyl-carrier protein] <=> 3-Oxodecanoyl-[acp]. Octanoyl-[acp] + Malonyl-[acyl-carrier protein] <=> 3-Oxodecanoyl-[acp] + CO2 + Acyl-carrier protein (R04960, EC 2.3.1.-). Catalysed by fatty acid synthase, bacteria type: UL81_01235, UL81_09140.
14) 3-Oxodecanoyl-[acp] <=> (3R)-3-Hydroxydecanoyl-[acyl-carrier protein]. (3R)-3-Hydroxydecanoyl-[acyl-carrier protein] + NADP+ <=> 3-Oxodecanoyl-[acp] + NADPH (R04534, EC 1.1.1.100, 2.3.1.-). Catalysed by 3-oxoacyl-[acyl-carrier protein] reductase: fabG; fatty acid synthase, bacteria type: UL81_01235, UL81_09140.
15) (3R)-3-Hydroxydecanoyl-[acyl-carrier protein] <=> trans-Dec-2-enoyl-[acp]. (3R)-3-Hydroxydecanoyl-[acyl-carrier protein] <=> trans-Dec-2-enoyl-[acp] + H2O (R04535, EC 2.3.1.-). Catalysed by fatty acid synthase, bacteria type: UL81_01235, UL81_09140.
16) trans-Dec-2-enoyl-[acp] <=> Decanoyl-[acp]. Decanoyl-[acp] + NAD+ <=> trans-Dec-2-enoyl-[acp] + NADH + H+ (R04961, EC 2.3.1.-). Catalysed by fatty acid synthase, bacteria type: UL81_01235, UL81_09140.
17) Decanoyl-[acp] + Malonyl-[acyl-carrier protein] <=> 3-Oxododecanoyl-[acp]. Decanoyl-[acp] + Malonyl-[acyl-carrier protein] <=> 3-Oxododecanoyl-[acp] + CO2 + Acyl-carrier protein (R04963, EC 2.3.1.-). Catalysed by fatty acid synthase, bacteria type: UL81_01235, UL81_09140.
18) 3-Oxododecanoyl-[acp] <=> (3R)-3-Hydroxydodecanoyl-[acyl-carrier protein]. (3R)-3-Hydroxydodecanoyl-[acyl-carrier protein] + NADP+ <=> 3-Oxododecanoyl-[acp] + NADPH + H+ (R04964, EC 1.1.1.100, 2.3.1.-). Catalysed by 3-oxoacyl-[acyl-carrier protein] reductase: fabG; fatty acid synthase, bacteria type: UL81_01235, UL81_09140.
19) (3R)-3-Hydroxydodecanoyl-[acyl-carrier protein] <=> trans-Dodec-2-enoyl-[acp]. (3R)-3-Hydroxydodecanoyl-[acyl-carrier protein] <=> trans-Dodec-2-enoyl-[acp] + H2O (R04965, EC 2.3.1.-). Catalysed by fatty acid synthase, bacteria type: UL81_01235, UL81_09140.
20) trans-Dodec-2-enoyl-[acp] <=> Dodecanoyl-[acyl-carrier protein]. Dodecanoyl-[acyl-carrier protein] + NAD+ <=> trans-Dodec-2-enoyl-[acp] + NADH + H+ (R04724, EC 2.3.1.-). Catalysed by fatty acid synthase, bacteria type: UL81_01235, UL81_09140.
21) Dodecanoyl-[acyl-carrier protein] + Malonyl-[acyl-carrier protein] <=> 3-Oxotetradecanoyl-[acp]. Dodecanoyl-[acyl-carrier protein] + Malonyl-[acyl-carrier protein] <=> 3-Oxotetradecanoyl-[acp] + CO2 + Acyl-carrier protein (R04726, EC 2.3.1.-). Catalysed by fatty acid synthase, bacteria type: UL81_01235, UL81_09140.
22) 3-Oxotetradecanoyl-[acp] <=> (3R)-3-Hydroxytetradecanoyl-[acyl-carrier protein]. (3R)-3-Hydroxytetradecanoyl-[acyl-carrier protein] + NADP+ <=> 3-Oxotetradecanoyl-[acp] + NADPH + H+ (R04566, EC 1.1.1.100, 2.3.1.-). Catalysed by 3-oxoacyl-[acyl-carrier protein] reductase: fabG; fatty acid synthase, bacteria type: UL81_01235, UL81_09140.
23) (3R)-3-Hydroxytetradecanoyl-[acyl-carrier protein] <=> trans-Tetradec-2-enoyl-[acp]. (3R)-3-Hydroxytetradecanoyl-[acyl-carrier protein] <=> trans-Tetradec-2-enoyl-[acp] + H2O (R04568, EC 2.3.1.-). Catalysed by fatty acid synthase, bacteria type: UL81_01235, UL81_09140.
24) trans-Tetradec-2-enoyl-[acp] <=> Tetradecanoyl-[acp]. Tetradecanoyl-[acp] + NAD+ <=> trans-Tetradec-2-enoyl-[acp] + NADH + H+ (R04966, EC 2.3.1.-). Catalysed by fatty acid synthase, bacteria type: UL81_01235, UL81_09140.
25) Tetradecanoyl-[acp] + Malonyl-[acyl-carrier protein] <=> 3-Oxohexadecanoyl-[acp]. Tetradecanoyl-[acp] + Malonyl-[acyl-carrier protein] <=> 3-Oxohexadecanoyl-[acp] + CO2 + Acyl-carrier protein (R04968, EC 2.3.1.-). Catalysed by fatty acid synthase, bacteria type: UL81_01235, UL81_09140.
26) 3-Oxohexadecanoyl-[acp] <=> (3R)-3-Hydroxypalmitoyl-[acyl-carrier protein]. (3R)-3-Hydroxypalmitoyl-[acyl-carrier protein] + NADP+ <=> 3-Oxohexadecanoyl-[acp] + NADPH + H+ (R04543, EC 1.1.1.100, 2.3.1.-). Catalysed by 3-oxoacyl-[acyl-carrier protein] reductase: fabG; fatty acid synthase, bacteria type: UL81_01235, UL81_09140.
27) (3R)-3-Hydroxypalmitoyl-[acyl-carrier protein] <=> trans-Hexadec-2-enoyl-[acp]. (3R)-3-Hydroxypalmitoyl-[acyl-carrier protein] <=> trans-Hexadec-2-enoyl-[acp] + H2O (R04544, EC 2.3.1.-). Catalysed by fatty acid synthase, bacteria type: UL81_01235, UL81_09140.
28) trans-Hexadec-2-enoyl-[acp] <=> Hexadecanoyl-[acp]. Hexadecanoyl-[acp] + NAD+ <=> trans-Hexadec-2-enoyl-[acp] + NADH + H+ (R04969, EC 2.3.1.-). Catalysed by fatty acid synthase, bacteria type: UL81_01235, UL81_09140.

[Reaction sequence 2]
1) Acetyl-CoA + Oxaloacetate <=> Citrate. Citrate + CoA <=> Acetyl-CoA + H2O + Oxaloacetate (R00351, EC 2.3.3.1, 2.3.3.5). Catalysed by citrate synthase: gltA (UL81_03555); 2-methylcitrate synthase: prpC2 (UL81_02455).
2) Citrate <=> Isocitrate. Citrate <=> cis-Aconitate + H2O (R01325, EC 4.2.1.3). Catalysed by aconitate hydratase A / 2-methylisocitrate dehydratase: acn (UL81_06145). Then: Isocitrate <=> cis-Aconitate + H2O (R01900, EC 4.2.1.3). Catalysed by aconitate hydratase A / 2-methylisocitrate dehydratase: acn. Alternatively: Citrate <=> Isocitrate (R01324, EC 4.2.1.3). Catalysed by aconitate hydratase A / 2-methylisocitrate dehydratase: acn.
3) Isocitrate <=> 2-Oxoglutarate. Isocitrate + NADP+ <=> Oxalosuccinate + NADPH + H+ (R01899, EC 1.1.1.42). Catalysed by isocitrate dehydrogenase: icd (UL81_02310). Then: Oxalosuccinate <=> 2-Oxoglutarate + CO2 (R00268, EC 1.1.1.42). Catalysed by isocitrate dehydrogenase: icd. Alternatively: Isocitrate + NADP+ <=> 2-Oxoglutarate + CO2 + NADPH + H+ (R00267, EC 1.1.1.42). Catalysed by isocitrate dehydrogenase: icd.
4) 2-Oxoglutarate + Enzyme N6-(lipoyl)lysine => [Dihydrolipoyllysine-residue succinyltransferase] S-succinyldihydrolipoyllysine. 2-Oxoglutarate + Thiamin diphosphate <=> 3-Carboxy-1-hydroxypropyl-ThPP + CO2 (R00621, EC 1.2.4.2). Catalysed by multifunctional 2-oxoglutarate metabolism enzyme: odhA (UL81_04620). Then: 3-Carboxy-1-hydroxypropyl-ThPP + Enzyme N6-(lipoyl)lysine <=> [Dihydrolipoyllysine-residue succinyltransferase] S-succinyldihydrolipoyllysine + Thiamin diphosphate (R03316, EC 1.2.4.2). Catalysed by multifunctional 2-oxoglutarate metabolism enzyme: odhA. Alternatively: 2-Oxoglutarate + Enzyme N6-(lipoyl)lysine <=> [Dihydrolipoyllysine-residue succinyltransferase] S-succinyldihydrolipoyllysine + CO2 (R01700, EC 1.2.4.2). Catalysed by multifunctional 2-oxoglutarate metabolism enzyme: odhA.
5) [Dihydrolipoyllysine-residue succinyltransferase] S-succinyldihydrolipoyllysine => Succinyl-CoA + Enzyme N6-(dihydrolipoyl)lysine. Succinyl-CoA + Enzyme N6-(dihydrolipoyl)lysine <=> CoA + [Dihydrolipoyllysine-residue succinyltransferase] S-succinyldihydrolipoyllysine (R02570, EC 2.3.1.61). Catalysed by multifunctional 2-oxoglutarate metabolism enzyme: odhA.
6) Enzyme N6-(dihydrolipoyl)lysine <=> Enzyme N6-(lipoyl)lysine. Enzyme N6-(dihydrolipoyl)lysine + NAD+ <=> Enzyme N6-(lipoyl)lysine + NADH + H+ (R07618, EC 1.8.1.4). Catalysed by dihydrolipoyl dehydrogenase: lpd (UL81_01150).
7) Succinyl-CoA <=> Succinate. Succinyl-CoA + Acetate <=> Acetyl-CoA + Succinate (R10343, EC 2.8.3.18). Catalysed by succinyl-CoA:acetate CoA-transferase: cat1 (UL81_09605).
8) Succinate <=> Fumarate. Quinone + Succinate <=> Hydroquinone + Fumarate (R02164, EC 1.3.5.1). Catalysed by succinate dehydrogenase flavoprotein subunit: sdhA (UL81_01165); succinate dehydrogenase iron-sulfur subunit: UL81_01170; succinate dehydrogenase cytochrome b subunit: sdhC (UL81_01160).
9) Fumarate <=> (S)-Malate. (S)-Malate <=> Fumarate + H2O (R01082, EC 4.2.1.2). Catalysed by fumarate hydratase, class II: fumC (UL81_04350).
10) (S)-Malate <=> Oxaloacetate. (S)-Malate + NAD+ <=> Oxaloacetate + NADH + H+ (R00342, EC 1.1.1.37). Catalysed by malate dehydrogenase: mdh (UL81_08880). Alternatively: (S)-Malate + Quinone <=> Oxaloacetate + Hydroquinone (R00361, EC 1.1.5.4). Catalysed by malate dehydrogenase (quinone): mqo (UL81_07250).

[Reaction sequence 3 (genes listed for only part of it)]
1) GTP <=> Formamidopyrimidine nucleoside triphosphate. GTP + H2O <=> Formamidopyrimidine nucleoside triphosphate (R00428, EC 3.5.4.16). Catalysed by GTP cyclohydrolase IA: folE (UL81_10060).
2) Formamidopyrimidine nucleoside triphosphate <=> 2,5-Diaminopyrimidine nucleoside triphosphate. Formamidopyrimidine nucleoside triphosphate + H2O <=> 2,5-Diaminopyrimidine nucleoside triphosphate + Formate (R05046, EC 3.5.4.16). Catalysed by GTP cyclohydrolase IA: folE.
3) 2,5-Diaminopyrimidine nucleoside triphosphate <=> 2,5-Diamino-6-(5'-triphosphoryl-3',4'-trihydroxy-2'-oxopentyl)-amino-4-oxopyrimidine (R05048, EC 3.5.4.16). Catalysed by GTP cyclohydrolase IA: folE.
4) 2,5-Diamino-6-(5'-triphosphoryl-3',4'-trihydroxy-2'-oxopentyl)-amino-4-oxopyrimidine <=> 7,8-Dihydroneopterin 3'-triphosphate. 7,8-Dihydroneopterin 3'-triphosphate + H2O <=> 2,5-Diamino-6-(5'-triphosphoryl-3',4'-trihydroxy-2'-oxopentyl)-amino-4-oxopyrimidine (R04639, EC 3.5.4.16). Catalysed by GTP cyclohydrolase IA: folE.
5) 7,8-Dihydroneopterin 3'-triphosphate <=> Dihydroneopterin phosphate. Reaction R04638. No gene is listed for this step.
6) Dihydroneopterin phosphate <=> 7,8-Dihydroneopterin. Reaction R04621. No gene is listed for this step.
- Alternative to steps 5-6: 7,8-Dihydroneopterin 3'-triphosphate <=> 7,8-Dihydroneopterin. 7,8-Dihydroneopterin 3'-triphosphate + 3 H2O <=> 7,8-Dihydroneopterin + 3 Orthophosphate (R04620, EC 3.1.3.1). Catalysed by alkaline phosphatase: UL81_11375.
7) 7,8-Dihydroneopterin <=> 6-(Hydroxymethyl)-7,8-dihydropterin. 7,8-Dihydroneopterin <=> Glycolaldehyde + 6-(Hydroxymethyl)-7,8-dihydropterin (R03504, EC 4.1.2.25). Catalysed by 7,8-dihydroneopterin aldolase/epimerase/oxygenase: folX (UL81_10050).
8) 6-(Hydroxymethyl)-7,8-dihydropterin <=> 6-Hydroxymethyl-7,8-dihydropterin diphosphate. ATP + 6-(Hydroxymethyl)-7,8-dihydropterin <=> AMP + 6-Hydroxymethyl-7,8-dihydropterin diphosphate (R03503, EC 2.7.6.3). Catalysed by 2-amino-4-hydroxy-6-hydroxymethyldihydropteridine diphosphokinase: folK (UL81_10045).
9) From the product of step 7: 6-(Hydroxymethyl)-7,8-dihydropterin <=> Dihydropteroate. 6-(Hydroxymethyl)-7,8-dihydropterin + 4-Aminobenzoate <=> Dihydropteroate + H2O (R03066, EC 2.5.1.15). Catalysed by dihydropteroate synthase: folP1 (UL81_10055).
10) From the product of step 8: 6-Hydroxymethyl-7,8-dihydropterin diphosphate <=> Dihydropteroate. 6-Hydroxymethyl-7,8-dihydropterin diphosphate + 4-Aminobenzoate <=> Diphosphate + Dihydropteroate (R03067, EC 2.5.1.15). Catalysed by dihydropteroate synthase: folP1.
11) Dihydropteroate <=> Dihydrofolate. ATP + Dihydropteroate + L-Glutamate <=> ADP + Orthophosphate + Dihydrofolate (R02237, EC 6.3.2.12, 6.3.2.17). Catalysed by dihydrofolate synthase / folylpolyglutamate synthase: folC (UL81_08860).
12) Dihydrofolate <=> Tetrahydrofolate. Tetrahydrofolate + NAD+ <=> Dihydrofolate + NADH + H+ (R00936, EC 1.5.1.3). Catalysed by dihydrofolate reductase: folA (UL81_03665). Alternatively: Tetrahydrofolate + NADP+ <=> Dihydrofolate + NADPH + H+ (R00939, EC 1.5.1.3). Catalysed by dihydrofolate reductase: folA.

[Reaction sequence 4]
1) 5-Phospho-alpha-D-ribose 1-diphosphate + L-Glutamine <=> 5-Phosphoribosylamine. 5-Phosphoribosylamine + Diphosphate + L-Glutamate <=> L-Glutamine + 5-Phospho-alpha-D-ribose 1-diphosphate + H2O (R01072, EC 2.4.2.14). Catalysed by amidophosphoribosyltransferase: purF (UL81_09685).
2) 5-Phosphoribosylamine <=> 5'-Phosphoribosylglycinamide. ATP + 5-Phosphoribosylamine + Glycine <=> ADP + Orthophosphate + 5'-Phosphoribosylglycinamide (R04144, EC 6.3.4.13). Catalysed by phosphoribosylamine---glycine ligase: purD (UL81_09780).
3) 5'-Phosphoribosylglycinamide <=> 5'-Phosphoribosyl-N-formylglycinamide. 10-Formyltetrahydrofolate + 5'-Phosphoribosylglycinamide <=> Tetrahydrofolate + 5'-Phosphoribosyl-N-formylglycinamide (R04325, EC 2.1.2.2). Catalysed by phosphoribosylglycinamide formyltransferase 1: purN (UL81_03735). Alternatively: Formate + ATP + 5'-Phosphoribosylglycinamide <=> ADP + Orthophosphate + 5'-Phosphoribosyl-N-formylglycinamide (R06974, EC 6.3.1.21). Catalysed by phosphoribosylglycinamide formyltransferase 2: purT (UL81_10320).
4) 5'-Phosphoribosyl-N-formylglycinamide <=> 2-(Formamido)-N1-(5'-phosphoribosyl)acetamidine. ATP + 5'-Phosphoribosyl-N-formylglycinamide + L-Glutamine + H2O <=> ADP + Orthophosphate + 2-(Formamido)-N1-(5'-phosphoribosyl)acetamidine + L-Glutamate (R04463, EC 6.3.5.3). Catalysed by phosphoribosylformylglycinamidine synthase subunit PurS: UL81_09735; phosphoribosylformylglycinamidine synthase subunit PurQ / glutaminase: purQ (UL81_09730); phosphoribosylformylglycinamidine synthase subunit PurL: purL (UL81_09725).
5) 2-(Formamido)-N1-(5'-phosphoribosyl)acetamidine <=> Aminoimidazole ribotide. ATP + 2-(Formamido)-N1-(5'-phosphoribosyl)acetamidine <=> ADP + Orthophosphate + Aminoimidazole ribotide (R04208, EC 6.3.3.1). Catalysed by phosphoribosylformylglycinamidine cyclo-ligase: purM (UL81_09680).
6) Aminoimidazole ribotide <=> 5-Carboxyamino-1-(5-phospho-D-ribosyl)imidazole. ATP + Aminoimidazole ribotide + HCO3- <=> ADP + Orthophosphate + 5-Carboxyamino-1-(5-phospho-D-ribosyl)imidazole (R07404, EC 6.3.4.18). Catalysed by 5-(carboxyamino)imidazole ribonucleotide synthase: purK (UL81_02570).
7) 5-Carboxyamino-1-(5-phospho-D-ribosyl)imidazole <=> 1-(5-Phospho-D-ribosyl)-5-amino-4-imidazolecarboxylate (R07405, EC 5.4.99.18). Catalysed by 5-(carboxyamino)imidazole ribonucleotide mutase: purE (UL81_02575).
8) 1-(5-Phospho-D-ribosyl)-5-amino-4-imidazolecarboxylate <=> 1-(5'-Phosphoribosyl)-5-amino-4-(N-succinocarboxamide)-imidazole. ATP + 1-(5-Phospho-D-ribosyl)-5-amino-4-imidazolecarboxylate + L-Aspartate <=> ADP + Orthophosphate + 1-(5'-Phosphoribosyl)-5-amino-4-(N-succinocarboxamide)-imidazole (R04591, EC 6.3.2.6). Catalysed by phosphoribosylaminoimidazole-succinocarboxamide synthase: purC (UL81_09770).
9) 1-(5'-Phosphoribosyl)-5-amino-4-(N-succinocarboxamide)-imidazole <=> 1-(5'-Phosphoribosyl)-5-amino-4-imidazolecarboxamide. 1-(5'-Phosphoribosyl)-5-amino-4-(N-succinocarboxamide)-imidazole <=> Fumarate + 1-(5'-Phosphoribosyl)-5-amino-4-imidazolecarboxamide (R04559, EC 4.3.2.2). Catalysed by adenylosuccinate lyase: purB (UL81_09775).
10) 1-(5'-Phosphoribosyl)-5-amino-4-imidazolecarboxamide <=> 1-(5'-Phosphoribosyl)-5-formamido-4-imidazolecarboxamide. 10-Formyltetrahydrofolate + 1-(5'-Phosphoribosyl)-5-amino-4-imidazolecarboxamide <=> Tetrahydrofolate + 1-(5'-Phosphoribosyl)-5-formamido-4-imidazolecarboxamide (R04560, EC 2.1.2.3). Catalysed by phosphoribosylaminoimidazolecarboxamide formyltransferase / IMP cyclohydrolase: purH (UL81_03740).
11) 1-(5'-Phosphoribosyl)-5-formamido-4-imidazolecarboxamide <=> IMP. IMP + H2O <=> 1-(5'-Phosphoribosyl)-5-formamido-4-imidazolecarboxamide (R01127, EC 3.5.4.10). Catalysed by phosphoribosylaminoimidazolecarboxamide formyltransferase / IMP cyclohydrolase: purH.

[Reaction sequence 5]
1) beta-D-Glucose 6-phosphate <=> D-Glucono-1,5-lactone 6-phosphate. beta-D-Glucose 6-phosphate + NADP+ <=> D-Glucono-1,5-lactone 6-phosphate + NADPH + H+ (R02736, EC 1.1.1.363, 1.1.1.49). Catalysed by glucose-6-phosphate 1-dehydrogenase: zwf (UL81_06265). Alternatively: beta-D-Glucose 6-phosphate + NAD+ <=> D-Glucono-1,5-lactone 6-phosphate + NADH + H+ (R10907, EC 1.1.1.363). Catalysed by glucose-6-phosphate 1-dehydrogenase: zwf.
2) D-Glucono-1,5-lactone 6-phosphate <=> 6-Phospho-D-gluconate. D-Glucono-1,5-lactone 6-phosphate + H2O <=> 6-Phospho-D-gluconate (R02035, EC 3.1.1.31). Catalysed by 6-phosphogluconolactonase: pgl (UL81_06275).
3) 6-Phospho-D-gluconate <=> D-Ribulose 5-phosphate. 6-Phospho-D-gluconate + NADP+ <=> D-Ribulose 5-phosphate + CO2 + NADPH + H+ (R01528, EC 1.1.1.44). Catalysed by 6-phosphogluconate dehydrogenase: yqjI (UL81_05865). Alternatively: 6-Phospho-D-gluconate + NAD+ <=> D-Ribulose 5-phosphate + CO2 + NADH + H+ (R10221, EC 1.1.1.343). Catalysed by 6-phosphogluconate dehydrogenase: yqjI.
4) D-Ribulose 5-phosphate <=> D-Xylulose 5-phosphate (R01529, EC 5.1.3.1). Catalysed by ribulose-phosphate 3-epimerase: rpe (UL81_06345).
5) From the product of step 3: D-Ribulose 5-phosphate <=> D-Ribose 5-phosphate. D-Ribose 5-phosphate <=> D-Ribulose 5-phosphate (R01056, EC 5.3.1.6). Catalysed by ribose 5-phosphate isomerase B: rpiB (UL81_08940).
6) D-Ribose 5-phosphate + D-Xylulose 5-phosphate <=> Sedoheptulose 7-phosphate + D-Glyceraldehyde 3-phosphate. Sedoheptulose 7-phosphate + D-Glyceraldehyde 3-phosphate <=> D-Ribose 5-phosphate + D-Xylulose 5-phosphate (R01641, EC 2.2.1.1). Catalysed by transketolase: tkt (UL81_06255).
7) Sedoheptulose 7-phosphate + D-Glyceraldehyde 3-phosphate <=> D-Erythrose 4-phosphate + D-Fructose 6-phosphate (R08575, EC 2.2.1.2). Catalysed by transaldolase: tal (UL81_06260).
8) D-Erythrose 4-phosphate + D-Xylulose 5-phosphate <=> D-Fructose 6-phosphate + D-Glyceraldehyde 3-phosphate. D-Fructose 6-phosphate + D-Glyceraldehyde 3-phosphate <=> D-Erythrose 4-phosphate + D-Xylulose 5-phosphate (R01067, EC 2.2.1.1). Catalysed by transketolase: tkt.
9) D-Fructose 6-phosphate <=> alpha-D-Glucose 6-phosphate. alpha-D-Glucose 6-phosphate <=> D-Fructose 6-phosphate (R13199, EC 5.3.1.9). Catalysed by glucose-6-phosphate isomerase: pgi (UL81_03700).
10) alpha-D-Glucose 6-phosphate <=> beta-D-Glucose 6-phosphate (R02739, EC 5.3.1.9). Catalysed by glucose-6-phosphate isomerase: pgi.

[Reaction sequence 6]
1) Pyruvate <=> (S)-2-Acetolactate. (S)-2-Acetolactate + CO2 <=> 2 Pyruvate (R00226, EC 2.2.1.6). Catalysed by acetolactate synthase I/II/III large subunit: ilvB (UL81_05240); acetolactate synthase I/III small subunit: ilvH (UL81_05245).
2) (S)-2-Acetolactate <=> 3-Hydroxy-3-methyl-2-oxobutanoic acid (R05071, EC 1.1.1.86). Catalysed by ketol-acid reductoisomerase: ilvC (UL81_05250).
3) 3-Hydroxy-3-methyl-2-oxobutanoic acid => (R)-2,3-Dihydroxy-3-methylbutanoate. (R)-2,3-Dihydroxy-3-methylbutanoate + NADP+ <=> 3-Hydroxy-3-methyl-2-oxobutanoic acid + NADPH + H+ (R04440, EC 1.1.1.86). Catalysed by ketol-acid reductoisomerase: ilvC.
- Alternative to steps 2-3: (S)-2-Acetolactate => (R)-2,3-Dihydroxy-3-methylbutanoate. (R)-2,3-Dihydroxy-3-methylbutanoate + NADP+ <=> (S)-2-Acetolactate + NADPH + H+ (R04439, EC 1.1.1.86). Catalysed by ketol-acid reductoisomerase: ilvC.
4) (R)-2,3-Dihydroxy-3-methylbutanoate <=> 3-Methyl-2-oxobutanoic acid. (R)-2,3-Dihydroxy-3-methylbutanoate <=> 3-Methyl-2-oxobutanoic acid + H2O (R04441, EC 4.2.1.9). Catalysed by dihydroxy-acid dehydratase: ilvD (UL81_05230).
5) 3-Methyl-2-oxobutanoic acid <=> L-Valine. L-Valine + 2-Oxoglutarate <=> 3-Methyl-2-oxobutanoic acid + L-Glutamate (R01214, EC 2.6.1.42). Catalysed by branched-chain amino acid aminotransferase: ilvE (UL81_07995).
6) New starting compound: 2-Oxobutanoate <=> (S)-2-Aceto-2-hydroxybutanoate. Pyruvate + 2-Oxobutanoate <=> (S)-2-Aceto-2-hydroxybutanoate + CO2 (R08648, EC 2.2.1.6). Catalysed by acetolactate synthase I/II/III large subunit: ilvB; acetolactate synthase I/III small subunit: ilvH.
7) (S)-2-Aceto-2-hydroxybutanoate <=> (R)-3-Hydroxy-3-methyl-2-oxopentanoate (R05069, EC 1.1.1.86). Catalysed by ketol-acid reductoisomerase: ilvC.
8) (R)-3-Hydroxy-3-methyl-2-oxopentanoate => (R)-2,3-Dihydroxy-3-methylpentanoate. (R)-2,3-Dihydroxy-3-methylpentanoate + NADP+ <=> (R)-3-Hydroxy-3-methyl-2-oxopentanoate + NADPH + H+ (R05068, EC 1.1.1.86). Catalysed by ketol-acid reductoisomerase: ilvC.
9) (R)-2,3-Dihydroxy-3-methylpentanoate <=> (S)-3-Methyl-2-oxopentanoic acid. (R)-2,3-Dihydroxy-3-methylpentanoate <=> (S)-3-Methyl-2-oxopentanoic acid + H2O (R05070, EC 4.2.1.9). Catalysed by dihydroxy-acid dehydratase: ilvD.
10) (S)-3-Methyl-2-oxopentanoic acid <=> L-Isoleucine. L-Isoleucine + 2-Oxoglutarate <=> (S)-3-Methyl-2-oxopentanoic acid + L-Glutamate (R02199, EC 2.6.1.42). Catalysed by branched-chain amino acid aminotransferase: ilvE.

[Reaction sequence 7]
1) alpha-D-Glucose <=> alpha-D-Glucose 6-phosphate. ATP + alpha-D-Glucose <=> ADP + alpha-D-Glucose 6-phosphate (R01786, EC 2.7.1.2). Catalysed by glucokinase: UL81_01735, glk (UL81_07925). Alternatively: Polyphosphate + alpha-D-Glucose <=> Polyphosphate + alpha-D-Glucose 6-phosphate (R02189, EC 2.7.1.63). Catalysed by polyphosphate glucokinase: ppgK (UL81_06825).
2) alpha-D-Glucose 6-phosphate <=> D-Fructose 6-phosphate. Reaction R13199 (pgi), as in step 9 of reaction sequence 5.
3) D-Fructose 6-phosphate <=> D-Fructose 1,6-bisphosphate. ATP + D-Fructose 6-phosphate <=> ADP + D-Fructose 1,6-bisphosphate (R00756, EC 2.7.1.11). Catalysed by ATP-dependent phosphofructokinase / diphosphate-dependent phosphofructokinase: pfkA (UL81_05165).
4) D-Fructose 1,6-bisphosphate <=> Glycerone phosphate + D-Glyceraldehyde 3-phosphate (R01068, EC 4.1.2.13). Catalysed by fructose-bisphosphate aldolase, class II: fba (UL81_10345).
5) Glycerone phosphate <=> D-Glyceraldehyde 3-phosphate. D-Glyceraldehyde 3-phosphate <=> Glycerone phosphate (R01015, EC 5.3.1.1). Catalysed by triosephosphate isomerase (TIM): tpiA (UL81_06285).
6) D-Glyceraldehyde 3-phosphate <=> 3-Phospho-D-glyceroyl phosphate. D-Glyceraldehyde 3-phosphate + Orthophosphate + NAD+ <=> 3-Phospho-D-glyceroyl phosphate + NADH + H+ (R01061, EC 1.2.1.12). Catalysed by glyceraldehyde 3-phosphate dehydrogenase (phosphorylating): gapB (UL81_04100), gap (UL81_06295).
7) 3-Phospho-D-glyceroyl phosphate <=> 3-Phospho-D-glycerate. ATP + 3-Phospho-D-glycerate <=> ADP + 3-Phospho-D-glyceroyl phosphate (R01512, EC 2.7.2.3). Catalysed by phosphoglycerate kinase: pgk (UL81_06290).
8) 3-Phospho-D-glycerate <=> 2-Phospho-D-glycerate. 2-Phospho-D-glycerate <=> 3-Phospho-D-glycerate (R01518, EC 5.4.2.11). Catalysed by 2,3-bisphosphoglycerate-dependent phosphoglycerate mutase: gpmA (UL81_01265).
9) 2-Phospho-D-glycerate <=> Phosphoenolpyruvate. 2-Phospho-D-glycerate <=> Phosphoenolpyruvate + H2O (R00658, EC 4.2.1.11). Catalysed by enolase 1/2/3: eno (UL81_04215).
10) Phosphoenolpyruvate <=> Pyruvate. ATP + Pyruvate <=> ADP + Phosphoenolpyruvate (R00200, EC 2.7.1.40). Catalysed by pyruvate kinase: pyk (UL81_07545).

[Reaction sequence 8]
1) 5-Phospho-alpha-D-ribose 1-diphosphate <=> 1-(5-Phospho-D-ribosyl)-ATP. 1-(5-Phospho-D-ribosyl)-ATP + Diphosphate <=> ATP + 5-Phospho-alpha-D-ribose 1-diphosphate (R01071, EC 2.4.2.17). Catalysed by ATP phosphoribosyltransferase: hisG (UL81_06050).
2) 1-(5-Phospho-D-ribosyl)-ATP <=> Phosphoribosyl-AMP. 1-(5-Phospho-D-ribosyl)-ATP + H2O <=> Phosphoribosyl-AMP + Diphosphate (R04035, EC 3.6.1.31). Catalysed by phosphoribosyl-ATP pyrophosphohydrolase: UL81_06055.
3) Phosphoribosyl-AMP <=> 5-(5-Phospho-D-ribosylaminoformimino)-1-(5-phosphoribosyl)-imidazole-4-carboxamide. Phosphoribosyl-AMP + H2O <=> 5-(5-Phospho-D-ribosylaminoformimino)-1-(5-phosphoribosyl)-imidazole-4-carboxamide (R04037, EC 3.5.4.19). Catalysed by phosphoribosyl-AMP cyclohydrolase: UL81_07565.
4) 5-(5-Phospho-D-ribosylaminoformimino)-1-(5-phosphoribosyl)-imidazole-4-carboxamide <=> N-(5'-Phospho-D-1'-ribulosylformimino)-5-amino-1-(5''-phospho-D-ribosyl)-4-imidazolecarboxamide (R04640, EC 5.3.1.16). Catalysed by phosphoribosyl isomerase A: hisA (UL81_07580).
5) N-(5'-Phospho-D-1'-ribulosylformimino)-5-amino-1-(5''-phospho-D-ribosyl)-4-imidazolecarboxamide <=> D-erythro-1-(Imidazol-4-yl)glycerol 3-phosphate. N-(5'-Phospho-D-1'-ribulosylformimino)-5-amino-1-(5''-phospho-D-ribosyl)-4-imidazolecarboxamide + L-Glutamine <=> D-erythro-1-(Imidazol-4-yl)glycerol 3-phosphate + 1-(5'-Phosphoribosyl)-5-amino-4-imidazolecarboxamide + L-Glutamate (R04558, EC 4.3.2.10). Catalysed by imidazole glycerol-phosphate synthase subunit HisF: hisF (UL81_07570); imidazole glycerol-phosphate synthase subunit HisH: hisH (UL81_07585).
6) D-erythro-1-(Imidazol-4-yl)glycerol 3-phosphate <=> 3-(Imidazol-4-yl)-2-oxopropyl phosphate. D-erythro-1-(Imidazol-4-yl)glycerol 3-phosphate <=> 3-(Imidazol-4-yl)-2-oxopropyl phosphate + H2O (R03457, EC 4.2.1.19). Catalysed by imidazoleglycerol-phosphate dehydratase: hisB (UL81_07600).

Name of this pathway: Metabolic pathways - Corynebacterium camporealensis
KEGG pathway ccj01100
Class: Pathway map
